Valine, leucine and isoleucine degradation in an organism or community that the file does not name
Subsystem of SRR9221948.asm1 (Gibbons-Lab/2021_microbiome_course_data), a genome-scale metabolic model of an organism or community that the file does not name. It holds 8 reactions and 9 genes.
The model file names no subsystems; reactions are grouped by the subsystem or pathway that their identifiers have in BiGG, VMH, KEGG or MetaCyc, so a group may be only a fragment of its pathway.

- Trans-2-Methylbut-2-enoyl-CoA + H2O => (S)-3-Hydroxy-2-methylbutyryl-CoA in the cytosol. 2 Methylprop 2 enoyl CoA  2 Methylbut 2 enoyl CoA (EC 4.2.1.17), encoded by k141_54_50.
- (S)-3-Hydroxy-2-methylbutyryl-CoA + NAD+ <=> 2-Methyl-3-acetoacetyl-CoA + H+ + NADH in the cytosol. 3 hydroxyacyl CoA dehydrogenase  2 Methylacetoacetyl CoA (EC 1.1.1.178, 1.1.1.35), encoded by k141_168_8.
- 2-Methyl-3-acetoacetyl-CoA + CoA => Acetyl-CoA + Propanoyl-CoA in the cytosol. 2-Methylacetyl-CoA thiolase (EC 2.3.1.16, 2.3.1.9), no gene assigned.
- 3-Methylbut-2-enoyl-CoA + ATP + Bicarbonate => 3-Methylglutaconyl-CoA + ADP + H+ + Phosphate in the cytosol. Methylcrotonoyl-CoA carboxylase (EC 6.4.1.4), encoded by k141_170_78 or k141_54_39.
- 3-Methylglutaconyl-CoA + H2O <=> Hydroxymethylglutaryl CoA in the cytosol. Methylglutaconyl-CoA hydratase (EC 4.2.1.18), no gene assigned.
- 4-Methyl-2-oxopentanoate + CoA + NAD+ <=> CO2 + Isovaleryl-CoA + NADH in the cytosol. 2-oxoisovalerate dehydrogenase (acylating; 4-methyl-2-oxopentaoate) (EC 1.2.1.25), encoded by k141_145_27 or k141_54_130 or (k141_54_130 and k141_54_132) or (k141_54_132 and k141_92_2) or (k141_145_27 and k141_54_132 and k141_92_2) or (k141_22_162 and k141_54_132 and k141_92_2).
- 3-Methyl-2-oxobutanoate + CoA + NAD+ => CO2 + Isobutyryl-CoA + NADH in the cytosol. 2-oxoisovalerate dehydrogenase (acylating; 3-methyl-2-oxobutanoate) (EC 1.2.1.25), encoded by k141_145_27 or k141_54_130 or (k141_54_130 and k141_54_132) or (k141_54_132 and k141_92_2) or (k141_145_27 and k141_54_132 and k141_92_2) or (k141_22_162 and k141_54_132 and k141_92_2).
- (S)-3-Methyl-2-oxopentanoate + CoA + NAD+ => 2-Methylbutanoyl-CoA + CO2 + NADH in the cytosol. 2-oxoisovalerate dehydrogenase (acylating; 3-methyl-2-oxopentanoate) (EC 1.2.1.25), encoded by k141_145_27 or k141_54_130 or (k141_54_130 and k141_54_132) or (k141_54_132 and k141_92_2) or (k141_145_27 and k141_54_132 and k141_92_2) or (k141_22_162 and k141_54_132 and k141_92_2).